One subsystem of Lactobacillus plantarum WCFS1 (Tjmoutinho/Lactobacillus), a genome-scale metabolic model of Lactiplantibacillus plantarum WCFS1: 22 reactions and 43 genes.
The model file names no subsystems; reactions are grouped by the subsystem or pathway that their identifiers have in BiGG, VMH, KEGG or MetaCyc, so a group may be only a fragment of its pathway.

- ATP + Oxaloacetate => ADP + CO2 + Phosphoenolpyruvate in the cytosol. ATP:oxaloacetate carboxy-lyase (transphosphorylating;phosphoenolpyruvate-forming) (EC 4.1.1.49), encoded by 220668_._9_._peg_._2848.
- Oxaloacetate + ITP <=> CO2 + Phosphoenolpyruvate + IDP in the cytosol. ITP:oxaloacetate carboxy-lyase (adding ITP; phosphoenolpyruvate-forming) (EC 4.1.1.32), encoded by 220668_._9_._peg_._1362.
- ATP + Pyruvate <=> ADP + Phosphoenolpyruvate + H+ in the cytosol. ATP:pyruvate 2-O-phosphotransferase (EC 2.7.1.40), encoded by 220668_._9_._peg_._1598.
- 2-Phospho-D-glycerate <=> H2O + Phosphoenolpyruvate in the cytosol. 2-phospho-D-glycerate hydro-lyase (phosphoenolpyruvate-forming) (EC 4.2.1.11), encoded by 220668_._9_._peg_._1618 or 220668_._9_._peg_._669.
- H2O + Salicin-6P => beta-D-Glucose 6-phosphate + Saligenin in the cytosol. Salicin 6-phosphate glucohydrolase (EC 3.2.1.86), encoded by (220668_._9_._peg_._1175 or 220668_._9_._peg_._2325 or 220668_._9_._peg_._2326 or 220668_._9_._peg_._2514 or 220668_._9_._peg_._2620 or 220668_._9_._peg_._2927 or 220668_._9_._peg_._2939 or 220668_._9_._peg_._2940 or 220668_._9_._peg_._360 or 220668_._9_._peg_._768) or (220668_._9_._peg_._1175 or 220668_._9_._peg_._2325 or 220668_._9_._peg_._2326 or 220668_._9_._peg_._2514 or 220668_._9_._peg_._2620 or 220668_._9_._peg_._2927 or 220668_._9_._peg_._2939 or 220668_._9_._peg_._2940 or 220668_._9_._peg_._360 or 220668_._9_._peg_._768).
- beta-D-Glucose 6-phosphate <=> D-fructose-6-phosphate in the cytosol. beta-D-Glucose 6-phosphate ketol-isomerase (EC 5.3.1.9), encoded by 220668_._9_._peg_._2107.
- ATP + beta-D-Glucose <=> ADP + H+ + beta-D-Glucose 6-phosphate in the cytosol. ATP:beta-D-glucose 6-phosphotransferase (EC 2.7.1.1, 2.7.1.2), encoded by 220668_._9_._peg_._1325.
- D-glucose-6-phosphate <=> beta-D-Glucose 6-phosphate in the cytosol. alpha-D-Glucose 6-phosphate ketol-isomerase (EC 5.1.3.15, 5.3.1.9), encoded by 220668_._9_._peg_._2107.
- NAD + Phosphate + Glyceraldehyde3-phosphate <=> NADH + H+ + 1,3-Bisphospho-D-glycerate in the cytosol. D-Glyceraldehyde-3-phosphate:NAD+ oxidoreductase(phosphorylating) (EC 1.2.1.12, 1.2.1.59), encoded by 220668_._9_._peg_._666.
- ATP + 3-Phosphoglycerate <=> ADP + 1,3-Bisphospho-D-glycerate in the cytosol. ATP:3-phospho-D-glycerate 1-phosphotransferase (EC 2.7.2.3), encoded by 220668_._9_._peg_._667.
- Oxaloacetate + GTP => CO2 + GDP + Phosphoenolpyruvate in the cytosol. GTP:oxaloacetate carboxy-lyase (adding GTP;phosphoenolpyruvate-forming) (EC 4.1.1.32), encoded by 220668_._9_._peg_._1362.
- NAD + L-Lactate <=> NADH + Pyruvate + H+ in the cytosol. (S)-Lactate:NAD+ oxidoreductase (EC 1.1.1.27), encoded by (220668_._9_._peg_._1057 or 220668_._9_._peg_._1985 or 220668_._9_._peg_._297 or 220668_._9_._peg_._444 or 220668_._9_._peg_._931) or (220668_._9_._peg_._1057 or 220668_._9_._peg_._1985 or 220668_._9_._peg_._297 or 220668_._9_._peg_._444 or 220668_._9_._peg_._931).
- Pyruvate + TPP + H+ => CO2 + 2-Hydroxyethyl-ThPP in the cytosol. pyruvate:thiamin diphosphate acetaldehydetransferase (decarboxylating) (EC 1.2.4.1, 2.2.1.6, 4.1.1.1), encoded by 220668_._9_._peg_._852 or (220668_._9_._peg_._1822 and 220668_._9_._peg_._1823).
- Lipoamide + 2-Hydroxyethyl-ThPP <=> TPP + S-Acetyldihydrolipoamide in the cytosol. 2-(alpha-Hydroxyethyl)thiamine diphosphate:lipoamide (EC 1.2.4.1), encoded by 220668_._9_._peg_._1822 and 220668_._9_._peg_._1823.
- Acetyl-CoA + Dihydrolipoamide <=> CoA + S-Acetyldihydrolipoamide in the cytosol. acetyl-CoA:enzyme N6-(dihydrolipoyl)lysine S-acetyltransferase (EC 2.3.1.12), encoded by 220668_._9_._peg_._1821.
- Glyceraldehyde3-phosphate <=> Glycerone-phosphate in the cytosol. D-glyceraldehyde-3-phosphate aldose-ketose-isomerase (EC 5.3.1.1), encoded by 220668_._9_._peg_._668.
- H2O + Arbutin-6P => Quinol + beta-D-Glucose 6-phosphate in the cytosol. Arbutin 6-phosphate glucohydrolase (EC 3.2.1.86), encoded by (220668_._9_._peg_._1175 or 220668_._9_._peg_._2325 or 220668_._9_._peg_._2326 or 220668_._9_._peg_._2514 or 220668_._9_._peg_._2620 or 220668_._9_._peg_._2927 or 220668_._9_._peg_._2939 or 220668_._9_._peg_._2940 or 220668_._9_._peg_._360 or 220668_._9_._peg_._768) or (220668_._9_._peg_._1175 or 220668_._9_._peg_._2325 or 220668_._9_._peg_._2326 or 220668_._9_._peg_._2514 or 220668_._9_._peg_._2620 or 220668_._9_._peg_._2927 or 220668_._9_._peg_._2939 or 220668_._9_._peg_._2940 or 220668_._9_._peg_._360 or 220668_._9_._peg_._768).
- 2-Phospho-D-glycerate <=> 3-Phosphoglycerate in the cytosol. 2-Phospho-D-glycerate 2,3-phosphomutase (EC 5.4.2.1, 5.4.2.11, 5.4.2.12), encoded by 220668_._9_._peg_._2649 or 220668_._9_._peg_._500.
- NAD + Ethanol <=> NADH + H+ + Acetaldehyde in the cytosol. Ethanol:NAD+ oxidoreductase (EC 1.1.1.1, 1.1.1.71), encoded by (220668_._9_._peg_._1405 or 220668_._9_._peg_._2405 or 220668_._9_._peg_._2551 or 220668_._9_._peg_._279 or 220668_._9_._peg_._3060) or (220668_._9_._peg_._1405 or 220668_._9_._peg_._2405 or 220668_._9_._peg_._2551 or 220668_._9_._peg_._279 or 220668_._9_._peg_._3060).
- H2O + NAD + Acetaldehyde => NADH + Acetate + 2 H+ in the cytosol. Acetaldehyde:NAD+ oxidoreductase (EC 1.2.1.3, 1.2.1.5), encoded by 220668_._9_._peg_._38.
- Glucose-1-phosphate <=> D-glucose-6-phosphate in the cytosol. alpha-D-Glucose 1-phosphate 1,6-phosphomutase (EC 5.4.2.2, 5.4.2.5), encoded by 220668_._9_._peg_._645 or (220668_._9_._peg_._25 or 220668_._9_._peg_._53).
- D-Glucose <=> beta-D-Glucose in the cytosol. D-glucose 1-epimerase (EC 5.1.3.3), encoded by 220668_._9_._peg_._1460 or 220668_._9_._peg_._2903 or 220668_._9_._peg_._701.

Subsystem: Glycolysis / Gluconeogenesis